Valine, leucine and isoleucine biosynthesis in Streptococcus intermedius
Subsystem of 1338.85 (emmamglass/PATHGENN), a genome-scale metabolic model of Streptococcus intermedius. It holds 3 reactions and 3 genes.
The model file names no subsystems; reactions are grouped by the subsystem or pathway that their identifiers have in BiGG, VMH, KEGG or MetaCyc, so a group may be only a fragment of its pathway.
Identifiers like sib:SIR_1475 are KEGG genes, often of other species, which seem to stand in for this genome's matching genes.

reaction | equation | compartment | EC | gene rule | PMID
Valine--Pyruvate Aminotransferase | L-Valine + Pyruvate <=> 3-Methyl-2-oxobutanoate + L-Alanine | cytosol | 2.6.1.66 | sib:SIR_1475 or lrn:CMV25_06685 | -
Acetolactate Synthase | Pyruvate + H+ + 2-Oxobutyrate <=> CO2 + 2-Aceto-2-hydroxybutanoate | cytosol | 2.2.1.6 | siu:SII_0446 | -
(S)-2-acetolactate pyruvate-lyase (carboxylating) | 2 Pyruvate + H+ => CO2 + (2S)-2-hydroxy-2-methyl-3-oxobutanoate | cytosol | 2.2.1.6, 4.1.3.18 | siu:SII_0446 | -

Genes: sib:SIR_1475, lrn:CMV25_06685, siu:SII_0446